Folate metabolism in Bacillus atrophaeus Detrick 2
Subsystem of AGORA2 Bacillus atrophaeus Detrick 2, a genome-scale metabolic model of Bacillus atrophaeus Detrick 2, version 2.01. It holds 29 reactions and 38 genes.

reaction | equation | compartment | EC | gene rule | PMID
4-amino-4-deoxychorismate synthase | chorismate + L-glutamine → 4-amino-4-deoxychorismate + L-glutamate | cytosol | 2.6.1.85 | 720557.3.1038_22.peg or 720557.3.1039_21.peg | -
4-aminobenzoate synthase | 4-amino-4-deoxychorismate → 4-Aminobenzoate + H+ + Pyruvate | cytosol | 4.1.3.38 | 720557.3.1040.peg | -
dihydropteroate synthase | 2-Amino-4-hydroxy-6-hydroxymethyl-7,8-dihydropteridine + 4-Aminobenzoate → Dihydropteroate + H2O | cytosol | 2.5.1.15 | (WP_003328546.1 or BATRDET2_RS04865) or WP_004429779.1 | -
dihydrofolate synthase | ATP + Dihydropteroate + L-glutamate → ADP + 7,8-Dihydrofolate + H+ + phosphate | cytosol | 6.3.2.12 | 720557.3.3947_11_19.peg | -
dihydrofolate reductase | 7,8-Dihydrofolate + NADP+ ⇌ Folate + NADPH | cytosol | 1.5.1.3 | WP_003325705.1 or BATRDET2_RS00560 | -
Dihydrofolate Reductase | 7,8-Dihydrofolate + H+ + NADPH ⇌ NADP+ + 5,6,7,8-Tetrahydrofolate | cytosol | 1.5.1.3 | 720557.3.122_12.peg or 720557.3.1576_12.peg | -
5-Formyltetrahydrofolate:L-glutamate N-formiminotransferase | 5-formyltetrahydrofolate(2-) + L-glutamate ⇌ H+ + N-Formyl-L-glutamate + 5,6,7,8-Tetrahydrofolate | cytosol | - | WP_010788572.1 or BATRDET2_RS17755 | -
TetrahydrofolateL-glutamate gamma-ligase (ADP-forming) | ATP + L-glutamate + 5,6,7,8-Tetrahydrofolate → ADP + H+ + phosphate + Tetrahydrofolyl-[Glu](2) | cytosol | 6.3.2.17 | 720557.3.3947_11_19.peg | -
Glutamate formiminotransferase (EC 2.1.2.5) @ Glutamate formyltransferase | 5-Formiminotetrahydrofolate + L-glutamate ⇌ N-Formimidoyl-L-glutamate + H+ + 5,6,7,8-Tetrahydrofolate | cytosol | 2.1.2.5 | WP_010788572.1 or BATRDET2_RS17755 | -
Glycine Cleavage System | Glycine + NAD+ + 5,6,7,8-Tetrahydrofolate → CO2 + 5,10-Methylenetetrahydrofolate + NADH + Ammonium | cytosol | 2.1.2.10 | BATRDET2_RS18080 or WP_003328465.1 | -
methylenetetrahydrofolate reductase NADPH2 | 5-Methyltetrahydrofolate + NADP+ ⇌ 2 H+ + 5,10-Methylenetetrahydrofolate + NADPH | cytosol | 1.5.1.20 | BATRDET2_RS04950 | -
Methylenetetrahydrofolate Dehydrogenase (NADP) | 5,10-Methylenetetrahydrofolate + NADP+ ⇌ 5,10-Methenyltetrahydrofolate + NADPH | cytosol | 1.5.1.5 | BATRDET2_RS13755 and BATRDET2_RS13755 | -
aminomethyltransferase | 5-formyltetrahydrofolate(2-) + H+ ⇌ H2O + 5,10-Methenyltetrahydrofolate | cytosol | - | BATRDET2_RS18080 or WP_003328465.1 | -
Methenyltetrahydrofolate Cyclohydrolase | H2O + 5,10-Methenyltetrahydrofolate ⇌ 10-Formyltetrahydrofolate + H+ | cytosol | 3.5.4.9 | BATRDET2_RS13755 and BATRDET2_RS13755 | -
Folylpolyglutamate Synthetase (10Fthf) | 10-Formyltetrahydrofolate + ATP + 4 L-glutamate → 10-formyltetrahydrofolate-[Glu](5) + ADP + 3 H2O + H+ + phosphate | cytosol | 6.3.2.17 | BATRDET2_RS18655 and BATRDET2_RS18655 | -
formyltetrahydrofolate deformylase | 10-Formyltetrahydrofolate + H2O → Formate + H+ + 5,6,7,8-Tetrahydrofolate | cytosol | 3.5.1.10 | BATRDET2_RS02535 or WP_003327388.1 | -
rxn03005 | N2-Formyl-N1-(5-phospho-D-ribosyl)glycinamide + 2 H+ + 5,6,7,8-Tetrahydrofolate ⇌ N1-(5-Phospho-D-ribosyl)glycinamide + H2O + 5,10-Methenyltetrahydrofolate | cytosol | - | BATRDET2_RS18080 or WP_003328465.1 | -
dihydropteroate synthase | 2-Amino-4-hydroxy-6-hydroxymethyl-7,8-dihydropteridine diphosphate + 4-Aminobenzoate → Dihydropteroate + Diphosphate | cytosol | 2.5.1.15 | 720557.3.1041.peg | -
alkaline phosphatase (Dihydroneopterin) | 7,8-dihydroneopterin 3-triphosphate(4-) + 3 H2O → Dihydroneopterin + 2 H+ + 3 phosphate | cytosol | 3.1.3.1 | WP_003327819.1 or BATRDET2_RS10955 or WP_034718108.1 or BATRDET2_RS10280 or WP_003327981.1 | -
dihydroneopterin aldolase | Dihydroneopterin → 2-Amino-4-hydroxy-6-hydroxymethyl-7,8-dihydropteridine + glycolaldehyde | cytosol | 4.1.2.25 | 720557.3.1042_7.peg | -
2-amino-4-hydroxy-6-hydroxymethyldihydropteridine diphosphokinase | 2-Amino-4-hydroxy-6-hydroxymethyl-7,8-dihydropteridine + ATP → 2-Amino-4-hydroxy-6-hydroxymethyl-7,8-dihydropteridine diphosphate + AMP + H+ | cytosol | 2.7.6.3 | 720557.3.1043.peg or 720557.3.3152_1.peg | -
Meso-diaminopimelate D-dehydrogenase | meso-2,6-Diaminoheptanedioate + H2O + NADP+ ⇌ H+ + L-2-Amino-6-oxopimelate + NADPH + Ammonium | cytosol | 1.4.1.16 | 720557.3.3028.peg | -
Dihydroneopterin triphosphate pyrophosphatase | 7,8-dihydroneopterin 3-triphosphate(4-) + H2O → Dihydroneopterin monophosphate + H+ + Diphosphate | cytosol | 3.6.1.- | - | -
Dihydroneopterin monophosphate dephosphorylase | Dihydroneopterin monophosphate + H2O → Dihydroneopterin + phosphate | cytosol | 3.6.1.- | - | -
5-Formethyltetrahydrofolate Cyclo-Ligase | 5-formyltetrahydrofolate(2-) + ATP → ADP + 5,10-Methenyltetrahydrofolate + phosphate | cytosol | 6.3.3.2 | WP_003325408.1 or BATRDET2_RS04465 | -
GTP 7, 8-8, 9-Dihydrolase | GTP + H2O → Formamidopyrimidine nucleoside triphosphate | cytosol | 3.5.4.16 | BATRDET2_RS14920 or BATRDET2_RS16275 or (WP_003329142.1 or BATRDET2_RS17135 or BATRDET2_RS18110 or WP_003328458.1) | -
Formamidopyrimidine Nucleoside Triphosphate 7, 8-8, 9-Dihydrolase | Formamidopyrimidine nucleoside triphosphate + H2O → 2,5-Diaminopyrimidine nucleoside triphosphate + Formate + H+ | cytosol | 3.5.4.16 | BATRDET2_RS14920 or BATRDET2_RS16275 or (BATRDET2_RS18110 or BATRDET2_RS17135 or WP_003329142.1 or WP_003328458.1) | -
GTP 7, 8-8, 9-Dihydrolase | 2,5-Diaminopyrimidine nucleoside triphosphate → 2,5-Diamino-6-(5-triphosphoryl-3,4-trihydroxy-2-oxopentyl)- amino-4-oxopyrimidine | cytosol | 3.5.4.16 | BATRDET2_RS14920 or BATRDET2_RS16275 or (WP_003328458.1 or BATRDET2_RS18110 or BATRDET2_RS17135 or WP_003329142.1) | -
2-Amino-4-Hydroxy-6- (Erythro-1, 2, 3-Trihydroxypropyl) Dihydropteridine Triphosphate 7, 8-8, 9-Dihydrolase | 7,8-dihydroneopterin 3-triphosphate(4-) + H2O → 2,5-Diamino-6-(5-triphosphoryl-3,4-trihydroxy-2-oxopentyl)- amino-4-oxopyrimidine | cytosol | 3.5.4.16 | BATRDET2_RS14920 or BATRDET2_RS16275 or (BATRDET2_RS18110 or BATRDET2_RS17135 or WP_003329142.1 or WP_003328458.1) | -

Genes: WP_010788572.1, BATRDET2_RS17755, 720557.3.1040.peg, 720557.3.1038_22.peg, 720557.3.1039_21.peg, WP_003327819.1, BATRDET2_RS10955, WP_034718108.1, BATRDET2_RS10280, WP_003327981.1, 720557.3.3028.peg, WP_003325705.1, BATRDET2_RS00560, 720557.3.122_12.peg, 720557.3.1576_12.peg, 720557.3.3947_11_19.peg, 720557.3.1042_7.peg, WP_003328546.1, BATRDET2_RS04865, WP_004429779.1, 720557.3.1041.peg, BATRDET2_RS18080, WP_003328465.1, BATRDET2_RS18655, WP_003325408.1, BATRDET2_RS04465, BATRDET2_RS02535, WP_003327388.1, 720557.3.1043.peg, 720557.3.3152_1.peg, BATRDET2_RS04950, BATRDET2_RS13755, BATRDET2_RS14920, BATRDET2_RS16275, WP_003329142.1, BATRDET2_RS17135, BATRDET2_RS18110, WP_003328458.1